One subsystem of SRR9205599.asm1 (Gibbons-Lab/2021_microbiome_course_data), a genome-scale metabolic model of an organism or community that the file does not name: 6 reactions and 11 genes.
The model file names no subsystems; reactions are grouped by the subsystem or pathway that their identifiers have in BiGG, VMH, KEGG or MetaCyc, so a group may be only a fragment of its pathway.

reaction | equation | compartment | EC | gene rule | PMID
Methylglyoxal synthase | Dihydroxyacetone phosphate → Methylglyoxal + Phosphate | cytosol | 4.2.3.3 | k141_87_47 (can also be spontaneous) | -
Aldose reductase (methylglyoxal) | H+ + Methylglyoxal + NADPH → Acetol cytosol + NADP+ | cytosol | 1.1.1.- | k141_100_12 or k141_121_10 or k141_154_307 or k141_158_27 or k141_165_9 or k141_40_2 or k141_90_40 | -
D-Lactaldehyde:NAD+ 1-oxidoreductase | H+ + Methylglyoxal + NADH → D-Lactaldehyde + NAD+ | cytosol | 1.1.1.78, 1.1.1.79 | k141_158_27 | -
Lacaldehyde reductase (R-propane-1,2-diol forming) | H+ + D-Lactaldehyde + NADH ⇌ (R)-Propane-1,2-diol + NAD+ | cytosol | 1.1.1.77 | k141_116_206 or k141_158_27 | -
Lactoylglutathione lyase | Reduced glutathione + Methylglyoxal → (R)-S-Lactoylglutathione | cytosol | 4.4.1.5 | k141_100_192 | -
Hydroxyacylglutathione hydrolase | H2O + (R)-S-Lactoylglutathione → Reduced glutathione + H+ + D-Lactate | cytosol | 3.1.2.6 | k141_154_147 | -

Subsystem: Methylglyoxal Metabolism